AGORA2 Streptococcus agalactiae CCUG 30636: Thiamine metabolism
Organism: Streptococcus agalactiae CCUG 30636
10 reactions and 17 genes.

1. tRNA uracil 4-sulfurtransferase
   Adenylyl-[ThiS protein] + S-sulfanylcysteine-[IscS protein] + NADPH <=> AMP + HS-[IscS protein] + NADP+ + Thiocarboxy-[ThiS protein]  (cytosol)
   Genes: 1105257.3.403_21.peg

2. thiazole phosphate synthesis
   ATP + L-cysteine + 1-deoxy-D-xylulose 5-phosphate + L-tyrosine => 4-Hydroxy-benzyl alcohol + 4-Methyl-5-(2-phosphoethyl)-thiazole + L-alanine + AMP + CO2 + H2O + H+ + Diphosphate  (cytosol)
   Genes: unknown genes and (WP_000863499.1 or WP_000173341.1 or SAG0057_RS114965 or WP_000639602.1) and unknown genes

3. thiamine-phosphate diphosphorylase, EC 2.5.1.3
   2-Methyl-4-amino-5-hydroxymethylpyrimidine diphosphate + 4-Methyl-5-(2-phosphoethyl)-thiazole + H+ => Diphosphate + Thiamin monophosphate  (cytosol)
   Genes: SAG0057_RS113175

4. thiamine-phosphate kinase, EC 2.7.4.16
   ATP + Thiamin monophosphate => ADP + Thiamine diphosphate  (cytosol)
   Genes: WP_000241520.1 or SAG0057_RS118910

5. Thiamine-phosphate diphosphorylase
   2-Methyl-4-amino-5-hydroxymethylpyrimidine diphosphate + 4-Methyl-5-[2-(phosphonooxy)ethyl]-1,3-thiazole-2-carboxylate + 2 H+ <=> CO2 + Diphosphate + Thiamin monophosphate  (cytosol)
   Genes: 1105257.3.1536_5.peg

6. Thiamin Pyrophosphokinase (Ec 2.7.6.2)
   ATP + Thiamin => AMP + H+ + Thiamine diphosphate  (cytosol)
   Genes: SAG0057_RS116765

7. thiaminase, EC 3.5.99.2
   H2O + Thiamin => 4-Amino-5-hydroxymethyl-2-methylpyrimidine + 4-Methyl-5-(2-hydroxyethyl)-thiazole + H+  (cytosol)
   Genes: SAG0057_RS0110635 or (WP_001263956.1 or SAG0057_RS113375)

8. hydroxymethylpyrimidine kinase (ATP), EC 2.7.1.49
   4-Amino-5-hydroxymethyl-2-methylpyrimidine + ATP => 4-Amino-2-methyl-5-phosphomethylpyrimidine + ADP + H+  (cytosol)
   Genes: SAG0057_RS113185

9. phosphomethylpyrimidine kinase, EC 2.7.4.7
   4-Amino-2-methyl-5-phosphomethylpyrimidine + ATP => 2-Methyl-4-amino-5-hydroxymethylpyrimidine diphosphate + ADP  (cytosol)
   Genes: 1105257.3.1534_18.peg

10. hydroxyethylthiazole kinase, EC 2.7.1.50
   4-Methyl-5-(2-hydroxyethyl)-thiazole + ATP => 4-Methyl-5-(2-phosphoethyl)-thiazole + ADP + H+  (cytosol)
   Genes: SAG0057_RS113180 or WP_000280417.1